blankName (saracardoso/Metabolic_Models): Serotonin and melatonin biosynthesis
Organism: Homo sapiens
13 reactions and 29 genes.

1. MAR04537, EC 1.14.16.4
   O2 + tetrahydrobiopterin + tryptophan => 4alpha-hydroxytetrahydrobiopterin + 5-hydroxy-L-tryptophan  (cytosol)
   Genes: TPH1 or TPH2
   KEGG R07213; MetaNetX MNXR107187

2. MAR04545, EC 4.1.1.28
   5-hydroxy-L-tryptophan + H+ => CO2 + serotonin  (cytosol)
   Genes: DDC
   Evidence: PMID 11513473
   Rhea 18534, 18533; KEGG R02701; MetaNetX MNXR107676, MNXR95078

3. MAR04546, EC 2.3.1.87
   acetyl-CoA + serotonin => CoA + H+ + N-acetyl-serotonin  (cytosol)
   Genes: AANAT
   KEGG R02911

4. MAR04547, EC 2.1.1.4
   N-acetyl-serotonin + SAM => H+ + melatonin + SAH  (cytosol)
   Genes: ASMT
   KEGG R03130

5. MAR04548, EC 1.14.14.1
   6-hydroxymelatonin + H+ <=> hydroxide + melatonin  (cytosol)
   Genes: CYP1B1 or CYP1A1 or CYP1A2
   Evidence: PMID 12044950
   KEGG R03629; MetaNetX MNXR103669, MNXR108309

6. MAR04552
   hydroxide + melatonin => melatonin radical  (cytosol)
   Evidence: PMID 12044950 Closed in the default model.

7. MAR04550, EC 1.13.11.52
   melatonin + O2 => formyl-N-acetyl-5-methoxykynurenamine  (cytosol)
   Genes: IDO1 or IDO2
   Evidence: PMID 12044950, 12044950
   KEGG R03628; MetaNetX MNXR101457, MNXR108308 Closed in the default model.

8. MAR04558, EC 1.4.3.4
   H2O + O2 + serotonin => 5-hydroxyindoleacetaldehyde + H+ + H2O2 + NH3  (cytosol)
   Genes: MAOB or MAOA
   KEGG R02908; MetaNetX MNXR95082

9. MAR04559, EC 1.2.1.3
   5-hydroxyindoleacetaldehyde + H2O + NAD+ => 5-hydroxyindoleacetate + 2 H+ + NADH  (cytosol)
   Genes: ALDH3A2 or ALDH2 or ALDH1B1 or ALDH9A1 or ALDH7A1
   Evidence: PMID 8155713, 8605195
   KEGG R04903; MetaNetX MNXR109205, MNXR95081

10. MAR04560, EC 1.2.3.1
   5-hydroxyindoleacetaldehyde + H2O + O2 => 5-hydroxyindoleacetate + H+ + H2O2  (cytosol)
   Genes: AOX1
   Evidence: PMID 11569919, 16143537
   KEGG R04904; MetaNetX MNXR109206, MNXR95080 Closed in the default model.

11. MAR04561, EC 1.1.1.1
   5-hydroxyindoleacetaldehyde + H+ + NADPH <=> 5-hydroxytryptophol + NADP+  (cytosol)
   Genes: ADHFE1 or ADH6 or ADH1A or ADH7 or ADH1B or ADH5 or ADH4 or ADH1C
   Evidence: PMID 10336614, 10336614, 10336614
   MetaNetX MNXR103537

12. MAR04563, EC 2.1.1.6
   5-hydroxytryptophol + SAM => 5-methoxytryptophol + H+ + SAH  (cytosol)
   Genes: COMT or LRRC51 or TOMT
   Evidence: PMID 7743212, 11821057
   MetaNetX MNXR103698

13. MAR04553
   cyclic-3-hydroxymelatonin + H2O => hydroxide + melatonin radical  (cytosol)
   Evidence: PMID 12044950 Closed in the default model.